# Glyoxylate and dicarboxylate metabolism - Burkholderia sp. JP2-270
KEGG pathway burk00630
Organism: Burkholderia sp. JP2-270 (Prokaryotes > Bacteria > Betaproteobacteria > Burkholderia)
Derived from the reference map by orthology, which does not show that the pathway is active here.
Class: Metabolism > Carbohydrate metabolism

[Glyoxylate cycle (module M00012, complete in this genome)]
(1) Acetyl-CoA + Oxaloacetate <=> Citrate. Citrate + CoA <=> Acetyl-CoA + H2O + Oxaloacetate (R00351, EC 2.3.3.1, 2.3.3.5). Catalysed by citrate synthase: DM992_07420, gltA (DM992_30545); 2-methylcitrate synthase: DM992_25135.
(2) Citrate <=> cis-Aconitate. Citrate <=> cis-Aconitate + H2O (R01325, EC 4.2.1.3). Catalysed by aconitate hydratase: acnA (DM992_30490); aconitate hydratase 2 / 2-methylisocitrate dehydratase: acnB (DM992_31265).
(3) cis-Aconitate <=> Isocitrate. Isocitrate <=> cis-Aconitate + H2O (R01900, EC 4.2.1.3). Catalysed by aconitate hydratase: acnA; aconitate hydratase 2 / 2-methylisocitrate dehydratase: acnB.
(4) Isocitrate => Glyoxylate. Isocitrate <=> Succinate + Glyoxylate (R00479, EC 4.1.3.1). Catalysed by isocitrate/methylisocitrate lyase: DM992_10125, DM992_22905.
(5) Acetyl-CoA + Glyoxylate <=> (S)-Malate. (S)-Malate + CoA <=> Acetyl-CoA + H2O + Glyoxylate (R00472, EC 2.3.3.9). Catalysed by malate synthase: DM992_10105, DM992_25880.
(6) (S)-Malate <=> Oxaloacetate. (S)-Malate + NAD+ <=> Oxaloacetate + NADH + H+ (R00342, EC 1.1.1.37). Catalysed by malate dehydrogenase: DM992_30510.

[Further reactions]
Acetyl-CoA => Acetoacetyl-CoA. 2 Acetyl-CoA <=> CoA + Acetoacetyl-CoA (R00238, EC 2.3.1.9). Catalysed by acetyl-CoA C-acetyltransferase: DM992_06085, DM992_11010, DM992_11065, DM992_11695, DM992_11725, DM992_13990, DM992_32545, DM992_32575, DM992_35340, DM992_36795.
Acetoacetyl-CoA => (R)-3-Hydroxybutanoyl-CoA. (R)-3-Hydroxybutanoyl-CoA + NADP+ <=> Acetoacetyl-CoA + NADPH + H+ (R01977, EC 1.1.1.36). Catalysed by acetoacetyl-CoA reductase: DM992_06090, DM992_11700, DM992_12360.
(R)-Methylmalonyl-CoA <=> Succinyl-CoA (R00833, EC 5.4.99.2). Catalysed by methylmalonyl-CoA mutase: DM992_39190.
2-Phosphoglycolate => Glycolate. 2-Phosphoglycolate + H2O <=> Glycolate + Orthophosphate (R01334, EC 3.1.3.18). Catalysed by phosphoglycolate phosphatase: DM992_16030, DM992_20995, DM992_21895, DM992_01390.
Glycolate + Oxygen <=> Glyoxylate + Hydrogen peroxide (R00475, EC 1.1.3.15). Catalysed by glycolate dehydrogenase FAD-linked subunit: DM992_25855, DM992_00335, DM992_38455; glycolate dehydrogenase FAD-binding subunit: DM992_25860, DM992_00340, DM992_38460; glycolate dehydrogenase iron-sulfur subunit: DM992_25865, DM992_00345, DM992_38465.
Hydrogen peroxide => Oxygen. 2 Hydrogen peroxide <=> Oxygen + 2 H2O (R00009, EC 1.11.1.6). Catalysed by catalase: DM992_30330, DM992_03885.
Glycine => L-Serine. 5,10-Methylenetetrahydrofolate + Glycine + H2O <=> Tetrahydrofolate + L-Serine (R00945, EC 2.1.2.1). Catalysed by glycine hydroxymethyltransferase: glyA (DM992_17595), glyA (DM992_23135), glyA (DM992_27790), glyA (DM992_35355).
Hydroxypyruvate => D-Glycerate. D-Glycerate + NAD+ <=> Hydroxypyruvate + NADH + H+ (R01388, EC 1.1.1.29, 1.1.1.81). Catalysed by glycerate dehydrogenase: DM992_12625; glyoxylate/hydroxypyruvate/2-ketogluconate reductase: DM992_12090, DM992_16080; glyoxylate/hydroxypyruvate reductase: DM992_05055, DM992_34180.
Hydroxypyruvate => D-Glycerate. D-Glycerate + NADP+ <=> Hydroxypyruvate + NADPH + H+ (R01392, EC 1.1.1.79, 1.1.1.81). Catalysed by glyoxylate/hydroxypyruvate/2-ketogluconate reductase: DM992_12090, DM992_16080; glyoxylate/hydroxypyruvate reductase: DM992_05055, DM992_34180.
Glycine => Ammonia. Glycine + Tetrahydrofolate + NAD+ <=> 5,10-Methylenetetrahydrofolate + Ammonia + CO2 + NADH + H+ (R01221, EC 1.4.1.27). Catalysed by glycine cleavage system P protein (glycine dehydrogenase): gcvP (DM992_35360), gcvP (DM992_03190); dihydrolipoyl dehydrogenase: lpdA (DM992_09560), lpdA (DM992_13650), lpdA (DM992_15360); glycine cleavage system T protein (aminomethyltransferase): DM992_35350, gcvT (DM992_03180); glycine cleavage system H protein: gcvH (DM992_35365), gcvH (DM992_03185).
Glyoxylate => 2-Hydroxy-3-oxopropanoate. 2 Glyoxylate <=> 2-Hydroxy-3-oxopropanoate + CO2 (R00013, EC 4.1.1.47). Catalysed by tartronate-semialdehyde synthase: gcl (DM992_11235).
Oxalate => Formate. Oxalate <=> Formate + CO2 (R00522, EC 4.1.1.2). Catalysed by oxalate decarboxylase: DM992_31725.
Formate <=> CO2. Formate + NAD+ <=> H+ + CO2 + NADH (R00519, EC 1.17.1.9). Catalysed by formate dehydrogenase major subunit: DM992_16460, fdnG (DM992_30810), DM992_20510; formate dehydrogenase iron-sulfur subunit: DM992_16455, DM992_20505, fdxH (DM992_30815); formate dehydrogenase subunit delta: DM992_16465; formate dehydrogenase subunit gamma: DM992_16450, DM992_30820.
Glycolate <=> Glyoxylate. Glycolate + NADP+ <=> Glyoxylate + NADPH + H+ (R00465, EC 1.1.1.79). Catalysed by glyoxylate/hydroxypyruvate/2-ketogluconate reductase: DM992_12090, DM992_16080; glyoxylate/hydroxypyruvate reductase: DM992_05055, DM992_34180.
Glycolate => Glyoxylate. Glycolate + Acceptor <=> Glyoxylate + Reduced acceptor (R00476, EC 1.1.99.14). Catalysed by glycolate dehydrogenase FAD-linked subunit: DM992_25855, DM992_00335, DM992_38455; glycolate dehydrogenase FAD-binding subunit: DM992_25860, DM992_00340, DM992_38460; glycolate dehydrogenase iron-sulfur subunit: DM992_25865, DM992_00345, DM992_38465.
Glycolate <=> Glyoxylate. Glycolate + NAD+ <=> Glyoxylate + NADH + H+ (R00717, EC 1.1.1.29). Catalysed by glycerate dehydrogenase: DM992_12625.
L-Glutamate => L-Glutamine. ATP + L-Glutamate + Ammonia <=> ADP + Orthophosphate + L-Glutamine (R00253, EC 6.3.1.2). Catalysed by glutamine synthetase: DM992_04890, DM992_09370, glnA (DM992_09485), glnT (DM992_17855), DM992_22005.
Hydroxypyruvate <=> 2-Hydroxy-3-oxopropanoate (R01394, EC 5.3.1.22). Catalysed by hydroxypyruvate isomerase: hyi (DM992_11230).
D-Glycerate <=> 2-Hydroxy-3-oxopropanoate. D-Glycerate + NAD+ <=> 2-Hydroxy-3-oxopropanoate + NADH + H+ (R01745, EC 1.1.1.60). Catalysed by 2-hydroxy-3-oxopropionate reductase: DM992_11225.
D-Glycerate <=> 2-Hydroxy-3-oxopropanoate. D-Glycerate + NADP+ <=> 2-Hydroxy-3-oxopropanoate + NADPH + H+ (R01747, EC 1.1.1.60). Catalysed by 2-hydroxy-3-oxopropionate reductase: DM992_11225.
D-Glycerate => 2-Phospho-D-glycerate. D-Glycerate + ATP <=> 2-Phospho-D-glycerate + ADP (R08572, EC 2.7.1.165). Catalysed by glycerate 2-kinase: DM992_10890.
Acetate => Acetyl-CoA. ATP + Acetate + CoA <=> AMP + Diphosphate + Acetyl-CoA (R00235, EC 6.2.1.1). Catalysed by acetyl-CoA synthetase: acs (DM992_09150), DM992_14910, DM992_22475, acs (DM992_23395), DM992_35330, DM992_39785.
4-Hydroxy-2-oxoglutarate <=> Pyruvate + Glyoxylate (R00470, EC 4.1.3.42). Catalysed by 2-dehydro-3-deoxyphosphogluconate aldolase / (4S)-4-hydroxy-2-oxoglutarate aldolase: DM992_00705.
N-Formylderivatives => Formate. Formamide + H2O <=> Formate + Ammonia (R00524, EC 3.5.1.49). Catalysed by formamidase: DM992_20730.
N-Formylderivatives => Formate. N-Formyl-L-glutamate + H2O <=> Formate + L-Glutamate (R00525, EC 3.5.1.68). Catalysed by N-formylglutamate deformylase: hutG (DM992_09355), hutG (DM992_17845), hutG (DM992_38270).
N-Formylderivatives => Formate. 10-Formyltetrahydrofolate + H2O <=> Formate + Tetrahydrofolate (R00944, EC 3.5.1.10). Catalysed by formyltetrahydrofolate deformylase: purU (DM992_05980), purU (DM992_23080).
N-Formylderivatives => Formate. L-Formylkynurenine + H2O <=> Formate + L-Kynurenine (R01959, EC 3.5.1.9). Catalysed by arylformamidase: DM992_12605; arylformamidase: kynB (DM992_07070).
meso-Tartaric acid <=> 2-Hydroxy-3-oxosuccinate. meso-Tartaric acid + NAD+ <=> 2-Hydroxy-3-oxosuccinate + NADH + H+ (R02545, EC 1.1.1.93). Catalysed by tartrate dehydrogenase/decarboxylase / D-malate dehydrogenase: DM992_26070, DM992_29195.
(R,R)-Tartaric acid <=> 2-Hydroxy-3-oxosuccinate. (R,R)-Tartaric acid + NAD+ <=> 2-Hydroxy-3-oxosuccinate + NADH + H+ (R06180, EC 1.1.1.93). Catalysed by tartrate dehydrogenase/decarboxylase / D-malate dehydrogenase: DM992_26070, DM992_29195.

[Compounds on the reference map, across all species]
Oxygen; CO2; Ammonia; Pyruvate; Acetyl-CoA; L-Glutamate; 2-Oxoglutarate; Hydrogen peroxide; Acetate; Oxaloacetate; Glycine; Succinate; Glyoxylate; Formate; L-Glutamine; L-Serine; Succinyl-CoA; Propanoyl-CoA; Glycerone phosphate; Butanoyl-CoA; (S)-Malate; Citrate; Glycolate; Hydroxypyruvate; 3-Phospho-D-glycerate; Oxalate; D-Glycerate; Glycolaldehyde; Isocitrate; Oxalyl-CoA; Acetoacetyl-CoA; cis-Aconitate; meso-Tartaric acid; 2-Phospho-D-glycerate; (S)-Methylmalonyl-CoA; Formyl-CoA; Crotonoyl-CoA; Pentanoyl-CoA; (R,R)-Tartaric acid; Dihydroxyfumarate; 2-Phosphoglycolate; 4-Hydroxy-2-oxoglutarate; 2-Hydroxy-3-oxopropanoate; D-Ribulose 1,5-bisphosphate; (R)-Methylmalonyl-CoA; Ethylene glycol; Mesaconate; 3-Ethylmalate; 3-Oxalomalate; 3-Propylmalate; Formyl phosphate; 2-Hydroxy-3-oxoadipate; 2-Hydroxy-3-oxosuccinate; trans-2,3-Epoxysuccinate; (R)-3-Hydroxybutanoyl-CoA; L-threo-3-Methylaspartate; L-Malyl-CoA; L-erythro-3-Methylmalyl-CoA; 2-Methylfumaryl-CoA; N-Formylderivatives; (2S)-Ethylmalonyl-CoA; (2S)-Methylsuccinyl-CoA; (2R)-Ethylmalonyl-CoA; D-Ribulose 1-phosphate

[Modules complete in this genome]
Glyoxylate cycle (M00012)
Glycine cleavage system (M00621)

[Related pathways]
Glycolysis / Gluconeogenesis; Citrate cycle (TCA cycle); Pentose phosphate pathway; Ascorbate and aldarate metabolism; Fatty acid degradation; Purine metabolism; Alanine, aspartate and glutamate metabolism; Glycine, serine and threonine metabolism; Pyruvate metabolism; Carbon fixation by Calvin cycle; Vitamin B6 metabolism; Nitrogen metabolism
